Deinococcus_radiodurans_R1_SEED_model (yw595/SEED): Tryptophan synthesis
Organism: Deinococcus radiodurans R1 = ATCC 13939 = DSM 20539
9 reactions and 8 genes.

- L-Glutamine + Chorismate => Pyruvate + L-Glutamate + H+ + Anthranilate in the cytosol. Chorismate pyruvate-lyase (amino-accepting) (EC 4.1.3.27), encoded by peg.1948 and peg.1973.
- Anthranilate + PRPP => PPi + N-5-phosphoribosyl-anthranilate in the cytosol. N-(5-Phospho-D-ribosyl)anthranilate:pyrophosphate (EC 2.4.2.18), encoded by peg.1949.
- N-5-phosphoribosyl-anthranilate <=> 1-(2-carboxyphenylamino)-1-deoxyribulose 5-phosphate in the cytosol. N-(5-Phospho-beta-D-ribosyl)anthranilate ketol-isomerase (EC 5.3.1.24), encoded by peg.308.
- H+ + 1-(2-carboxyphenylamino)-1-deoxyribulose 5-phosphate => H2O + CO2 + Indoleglycerol phosphate in the cytosol. 1-(2-Carboxyphenylamino)-1-deoxy-D-ribulose-5-phosphate (EC 4.1.1.48), encoded by peg.1608.
- L-Serine + Indoleglycerol phosphate <=> H2O + L-Tryptophan + Glyceraldehyde3-phosphate in the cytosol. L-Serine hydro-lyase (adding indoleglycerol-phosphate) (EC 4.2.1.20), encoded by peg.1124 and peg.1125.
- L-Serine + indol <=> H2O + L-Tryptophan in the cytosol. L-Serine hydro-lyase (adding indoleglycerol-phosphate) (EC 4.2.1.122, 4.2.1.20), encoded by peg.1124 and peg.1125.
- Indoleglycerol phosphate <=> Glyceraldehyde3-phosphate + indol in the cytosol. (1S,2R)-1-C-(indol-3-yl)glycerol 3-phosphate (EC 4.2.1.20), encoded by peg.1124 and peg.1125.
- phosphoribosylformiminoaicar-phosphate <=> phosphoribulosylformimino-AICAR-phosphate in the cytosol. N-(5'-Phospho-D-ribosylformimino)-5-amino-1- (EC 5.3.1.16), encoded by peg.2674.
- NH3 + Chorismate => H2O + Pyruvate + H+ + Anthranilate in the cytosol. Chorismate pyruvate-lyase (amino-accepting) (EC 4.1.3.27), encoded by peg.1948 and peg.1973.